salidroside biosynthesis in an organism or community that the file does not name
Subsystem of Leptolyngbya_sp.O-77 (paromita98/RECONSTRUCTION-OF-GENOME-SCALE-METABOLIC-MODEL), a genome-scale metabolic model of an organism or community that the file does not name. It holds 37 reactions and 3 genes.

1. L-tyrosine carboxy-lyase (tyramine-forming), EC 4.1.1.28, 4.1.1.25
   H+ + L-Tyrosine => CO2 + Tyramine  (cytosol)

2. Tyramine:oxygen oxidoreductase(deaminating)(flavin-containing), EC 1.4.3.21, 1.4.3.4, 1.4.3.9
   H2O + O2 + Tyramine => NH3 + H2O2 + 4-Hydroxyphenylacetaldehyde  (cytosol)
   Genes: NZ_AP017367_1_2337807_2335879 or NZ_AP017367_1_3913643_3914974

3. 4-Hydroxyphenylethanol:NAD+ oxidoreductase, EC 1.1.1.1
   NAD + Tyrosol <=> H+ + NADH + 4-Hydroxyphenylacetaldehyde  (cytosol)
   Genes: NZ_AP017367_1_4647411_4644808

4. Ethanol:NAD+ oxidoreductase, EC 1.1.1.1
   NAD + Ethanol <=> H+ + NADH + Acetaldehyde  (cytosol)
   Genes: NZ_AP017367_1_4647411_4644808

5. Glycerol:NAD+ oxidoreductase, EC 1.1.1.1
   NAD + Glycerol <=> H+ + NADH + D-Glyceraldehyde  (cytosol)
   Genes: NZ_AP017367_1_4647411_4644808

6. 3,4-Dihydroxy-L-phenylalanine carboxy-lyase, EC 4.1.1.28, 4.1.1.25
   H+ + L-Dopa => CO2 + Dopamine  (cytosol)

7. 4-(2-Aminoethyl)-1,2-benzenediol:oxygen oxidoreductase(deaminating)(flavin-containing), EC 1.4.3.21, 1.4.3.4, 1.4.3.9
   H2O + O2 + Dopamine => NH3 + H2O2 + Protocatechuatealdehyde  (cytosol)
   Genes: NZ_AP017367_1_2337807_2335879 or NZ_AP017367_1_3913643_3914974

8. Retinol:NAD+ oxidoreductase, EC 1.1.1.1
   NAD + Retinol <=> H+ + NADH + Retinal  (cytosol)
   Genes: NZ_AP017367_1_4647411_4644808

9. Tryptamine:oxygen oxidoreductase(deaminating)(flavin-containing), EC 1.4.3.22
   H2O + O2 + Tryptamine => NH3 + H2O2 + Indoleacetaldehyde  (cytosol)
   Genes: NZ_AP017367_1_2337807_2335879 or NZ_AP017367_1_3913643_3914974

10. Propane-1,3-diol:NAD+ 1-oxidoreductase, EC 1.1.1.1
   H+ + NADH + Propanal <=> NAD + Optal  (cytosol)
   Genes: NZ_AP017367_1_4647411_4644808

11. Aminoacetone:oxygen oxidoreductase(deaminating)(flavin-containing), EC 1.4.3.21, 1.4.3.4, 1.4.3.9
   H2O + O2 + Aminoacetone => NH3 + 2-Oxopropanal + H2O2  (cytosol)
   Genes: NZ_AP017367_1_2337807_2335879 or NZ_AP017367_1_3913643_3914974

12. 4-[(1R)-2-Amino-1-hydroxyethyl]-1,2-benzenediol:oxygen oxidoreductase(deaminating)(flavin-containing), EC 1.4.3.21, 1.4.3.4, 1.4.3.9
   H2O + O2 + Arterenol => NH3 + H2O2 + 3,4-Dihydroxymandelaldehyde  (cytosol)
   Genes: NZ_AP017367_1_2337807_2335879 or NZ_AP017367_1_3913643_3914974

13. 3,4-Dihydroxyphenylethyleneglycol:NAD+ oxidoreductase, EC 1.1.1.1
   NAD + 3,4-Dihydroxyphenylethyleneglycol <=> H+ + NADH + 3,4-Dihydroxymandelaldehyde  (cytosol)
   Genes: NZ_AP017367_1_4647411_4644808

14. Phenylethylalcohol:NAD+ oxidoreductase, EC 1.1.1.1
   NAD + 2-phenylethanol <=> H+ + NADH + alpha-Tolualdehyde  (cytosol)
   Genes: NZ_AP017367_1_4647411_4644808

15. Phenethylamine:oxygen oxidoreductase (deaminating), EC 1.4.3.21, 1.4.3.4, 1.4.3.9
   H2O + O2 + Phenethylamine => NH3 + H2O2 + alpha-Tolualdehyde  (cytosol)
   Genes: NZ_AP017367_1_2337807_2335879 or NZ_AP017367_1_3913643_3914974

16. 5-Hydroxytryptamine:oxygen oxidoreductase(deaminating)(flavin-containing), EC 1.4.3.21, 1.4.3.4, 1.4.3.9
   H2O + O2 + Serotonin => NH3 + H2O2 + 5-Hydroxyindoleacetaldehyde  (cytosol)
   Genes: NZ_AP017367_1_2337807_2335879 or NZ_AP017367_1_3913643_3914974

17. 4-[(1R)-1-Hydroxy-2-(methylamino)ethyl]-1,2-benzenediol:oxygen oxidoreductase(deaminating)(flavin-containing), EC 1.4.3.21, 1.4.3.4, 1.4.3.9
   H2O + O2 + L-Adrenaline => H2O2 + Methanamine + 3,4-Dihydroxymandelaldehyde  (cytosol)
   Genes: NZ_AP017367_1_2337807_2335879 or NZ_AP017367_1_3913643_3914974

18. N-Acetylputrescine:oxygen oxidoreductase(deaminating)(flavin-containing), EC 1.4.3.21, 1.4.3.4, 1.4.3.9
   H2O + O2 + N-Acetylputrescine => NH3 + H2O2 + N4-Acetylaminobutanal  (cytosol)
   Genes: NZ_AP017367_1_2337807_2335879 or NZ_AP017367_1_3913643_3914974

19. N-Methylhistamine:oxygen oxidoreductase (deaminating) (copper-containing), EC 1.4.3.21, 1.4.3.4, 1.4.3.9
   H2O + O2 + 3-Methylhistamine => NH3 + H2O2 + Methylimidazoleacetaldehyde  (cytosol)
   Genes: NZ_AP017367_1_2337807_2335879 or NZ_AP017367_1_3913643_3914974

20. rxn03282, EC 1.1.1.1
   NAD + 5beta-Cholestane-3alpha,7alpha,26-triol <=> H+ + NADH + 3alpha,7alpha-Dihydroxy-5beta-cholestan-26-al  (cytosol)
   Genes: NZ_AP017367_1_4647411_4644808

21. 3-Methoxytyramine:oxygen oxidoreductase (deaminating) (copper-containing), EC 1.4.3.21, 1.4.3.4, 1.4.3.9
   H2O + O2 + 3-Methoxytyramine => NH3 + H2O2 + 3-Methoxy-4-hydroxyphenylacetaldehyde  (cytosol)
   Genes: NZ_AP017367_1_2337807_2335879 or NZ_AP017367_1_3913643_3914974

22. L-Normetanephrine:oxygen oxidoreductase (deaminating) (copper-containing), EC 1.4.3.21, 1.4.3.4, 1.4.3.9
   H2O + O2 + L-Normetanephrine => NH3 + H2O2 + 3-Methoxy-4-hydroxyphenylglycolaldehyde  (cytosol)
   Genes: NZ_AP017367_1_2337807_2335879 or NZ_AP017367_1_3913643_3914974

23. L-Metanephrine:oxygen oxidoreductase (deaminating) (flavin-containing), EC 1.4.3.21, 1.4.3.4, 1.4.3.9
   H2O + O2 + L-Metanephrine => H2O2 + Methanamine + 3-Methoxy-4-hydroxyphenylglycolaldehyde  (cytosol)
   Genes: NZ_AP017367_1_2337807_2335879 or NZ_AP017367_1_3913643_3914974

24. 3-Hydroxykynurenamine:oxygen oxidoreductase(deaminating)(flavin-containing), EC 1.4.3.21, 1.4.3.4, 1.4.3.9
   O2 + 3-Hydroxykynurenamine => NH3 + H2O2 + Quinoline-4,8-diol  (cytosol)
   Genes: NZ_AP017367_1_2337807_2335879 or NZ_AP017367_1_3913643_3914974

25. 5-Hydroxykynurenamine:oxygen oxidoreductase(deaminating)(flavin-containing), EC 1.4.3.21, 1.4.3.4, 1.4.3.9
   O2 + 5-Hydroxykynurenamine => NH3 + H2O2 + Quinoline-4,6-diol  (cytosol)
   Genes: NZ_AP017367_1_2337807_2335879 or NZ_AP017367_1_3913643_3914974

26. 3-Methylbutanol:NAD(P) oxidoreductase, EC 1.1.1.1
   NAD + Isoamyl alcohol <=> H+ + NADH + 3-Methylbutanal  (cytosol)
   Genes: NZ_AP017367_1_4647411_4644808

27. 1-hydroxymethylnaphthalene:NAD+ oxidoreductase, EC 1.1.1.1
   NAD + 1-Naphthalenemethanol <=> H+ + NADH + 1-Naphthaldehyde  (cytosol)
   Genes: NZ_AP017367_1_4647411_4644808

28. (2-naphthyl)methanol:NAD+ oxidoreductase, EC 1.1.1.1
   NAD + (2-Naphthyl)methanol <=> H+ + NADH + 2-Naphthaldehyde  (cytosol)
   Genes: NZ_AP017367_1_4647411_4644808

29. Trichloroethanol:NAD+ oxidoreductase, EC 1.1.1.1
   H+ + NADH + Chloral hydrate => H2O + NAD + Trichloroethanol  (cytosol)
   Genes: NZ_AP017367_1_4647411_4644808

30. alcophosphamide:NAD+ oxidoreductase, EC 1.1.1.1
   H+ + NADH + Aldophosphamide <=> NAD + Alcophosphamide  (cytosol)
   Genes: NZ_AP017367_1_4647411_4644808

31. 2-phenyl-1,3-propanediol monocarbamate:NAD+ oxidoreductase, EC 1.1.1.1
   NAD + 2-Phenyl-1,3-propanediol monocarbamate <=> H+ + NADH + 3-Carbamoyl-2-phenylpropionaldehyde  (cytosol)
   Genes: NZ_AP017367_1_4647411_4644808

32. 4-hydroxy-5-phenyltetrahydro-1,3-oxazin-2-one:NAD+ oxidoreductase, EC 1.1.1.1
   NAD + 4-Hydroxy-5-phenyltetrahydro-1,3-oxazin-2-one <=> H+ + NADH + 5-Phenyl-1,3-oxazinane-2,4-dione  (cytosol)
   Genes: NZ_AP017367_1_4647411_4644808

33. didemethylcitalopram:oxygen oxidoreductase(deaminating)(flavin-containing), EC 1.4.3.21, 1.4.3.4, 1.4.3.9
   H2O + O2 + Didemethylcitalopram => NH3 + H2O2 + Citalopram aldehyde  (cytosol)
   Genes: NZ_AP017367_1_2337807_2335879 or NZ_AP017367_1_3913643_3914974

34. Citalopram:oxygen oxidoreductase(deaminating)(flavin-containing), EC 1.4.3.21, 1.4.3.4, 1.4.3.9
   H2O + O2 + Citalopram => H2O2 + (CH3)2NH + Citalopram aldehyde  (cytosol)
   Genes: NZ_AP017367_1_2337807_2335879 or NZ_AP017367_1_3913643_3914974

35. Demethylcitalopram:oxygen oxidoreductase(deaminating)(flavin-containing), EC 1.4.3.21, 1.4.3.4, 1.4.3.9
   H2O + O2 + Demethylcitalopram => H2O2 + Methanamine + Citalopram aldehyde  (cytosol)
   Genes: NZ_AP017367_1_2337807_2335879 or NZ_AP017367_1_3913643_3914974

36. trans-3-Chloro-2-propene-1-ol:NAD+ oxidoreductase, EC 1.1.1.1
   NAD + trans-3-Chloro-2-propene-1-ol <=> H+ + NADH + 3-Chloroallyl aldehyde  (cytosol)
   Genes: NZ_AP017367_1_4647411_4644808

37. cis-3-Chloro-2-propene-1-ol:NAD+ oxidoreductase, EC 1.1.1.1
   NAD + cis-3-Chloro-2-propene-1-ol <=> H+ + NADH + cis-3-Chloroallyl aldehyde  (cytosol)
   Genes: NZ_AP017367_1_4647411_4644808

Genes: NZ_AP017367_1_4647411_4644808, NZ_AP017367_1_2337807_2335879, NZ_AP017367_1_3913643_3914974